One subsystem of AGORA2 Escherichia coli 95 0943, a genome-scale metabolic model of Escherichia coli 95 0943, version 2.01: 21 reactions and 21 genes.

reaction | equation | compartment | EC | gene rule | PMID
acetyl-CoA C-acyltransferase (butanoyl-CoA) (r) | Acetyl-CoA + Butanoyl-CoA ⇌ 3-Oxohexanoyl-CoA + Coenzyme A | cytosol | 2.3.1.16 | (EC950943_RS09920 or EC950943_RS02290) or (EC950943_RS09920 or EC950943_RS07325 or WP_000656027.1 or EC950943_RS02290) | -
acetyl-CoA C-acyltransferase (hexanoyl-CoA) (r) | Acetyl-CoA + Hexanoyl-CoA (n-C6:0CoA) ⇌ 3-Oxooctanoyl-CoA + Coenzyme A | cytosol | 2.3.1.16 | EC950943_RS02290 or EC950943_RS09920 | -
acetyl-CoA C-acyltransferase (octanoyl-CoA) (r) | Acetyl-CoA + Octanoyl-CoA (n-C8:0CoA) ⇌ 3-Oxodecanoyl-CoA + Coenzyme A | cytosol | 2.3.1.16 | EC950943_RS09920 or EC950943_RS02290 | -
acetyl-CoA C-acyltransferase (decanoyl-CoA) (r) | Acetyl-CoA + Decanoyl-CoA (n-C10:0CoA) ⇌ 3-Oxododecanoyl-CoA + Coenzyme A | cytosol | 2.3.1.16 | EC950943_RS02290 or EC950943_RS09920 | -
acetyl-CoA C-acyltransferase (dodecanoyl-CoA) (r) | Acetyl-CoA + Dodecanoyl-CoA (n-C12:0CoA) ⇌ 3-Oxotetradecanoyl-CoA + Coenzyme A | cytosol | 2.3.1.16 | EC950943_RS09920 or EC950943_RS02290 | -
acetyl-CoA C-acyltransferase (tetradecanoyl-CoA) (r) | Acetyl-CoA + Tetradecanoyl-CoA (n-C14:0CoA) ⇌ 3-oxopalmitoyl-CoA(4-) + Coenzyme A | cytosol | 2.3.1.16 | EC950943_RS09920 or EC950943_RS02290 | -
O-Acylcarnitine acylhydrolase | Water + O-Acylcarnitine ⇌ R total + L-Carnitine + proton | cytosol | - | WP_000815433.1 or EC950943_RS20320 | -
crotonobetainyl-CoA: carnitine CoA transferase | L-Carnitine + crotonobetainyl-CoA ⇌ L-Carnitinyl-CoA + crotonobetaine | cytosol | 2.8.3.21 | EC950943_RS23990 | -
Butyrobetainyl-CoA conversion to crotonobetainyl-CoA | gamma-butyrobetainyl-CoA + Nicotinamide adenine dinucleotide ⇌ crotonobetainyl-CoA + proton + Nicotinamide adenine dinucleotide - reduced | cytosol | - | - | -
Acylcoa Hydrolase, Cis, Cis-11, 14-Eicosadienoyl Coenzyme A | cis,cis-11,14-eicosadienoyl-CoA + Water → Coenzyme A + Cis,Cis-11,14-Eicosadienoic Acid + proton | cytosol | - | EC950943_RS22250 or EC950943_RS11015 | -
(13Z,16Z)-Docosadi-13,16-enoyl-CoA hydrolase | (13Z,16Z)-Docosadi-13,16-enoyl-CoA + Water ⇌ Coenzyme A + 13,16-Docosadienoic acid + 2 proton | cytosol | - | EC950943_RS11015 or EC950943_RS22250 | -
fatty-acyl-ACP hydrolase | Water + Octanoyl-ACP (n-C8:0ACP) → acyl carrier protein + proton + octanoate (n-C8:0) | cytosol | 3.1.2.21 | EC950943_RS22250 or EC950943_RS11015 | -
Acetyl Coenzyme A Acp Transacylase | acyl carrier protein + Acetyl-CoA ⇌ Acetyl-ACP + Coenzyme A | cytosol | 2.3.1.38 | EC950943_RS17520 and (EC950943_RS17500 or EC950943_RS18320) | -
fatty-acyl-ACP hydrolase | Decanoyl-ACP (n-C10:0ACP) + Water ⇌ acyl carrier protein + caprate + proton | cytosol | - | EC950943_RS22250 or EC950943_RS11015 | -
Malonyl Coenzyme A-Acp Transacylase | acyl carrier protein + Malonyl-CoA ⇌ Coenzyme A + Malonyl-[acyl-carrier protein] | cytosol | 2.3.1.85 | EC950943_RS17515 or EC950943_RS29485 or EC950943_RS18315 | -
(3S)-3-Hydroxyacyl-CoA:NAD+ oxidoreductase | (S)-3-Hydroxyacyl-CoA + Nicotinamide adenine dinucleotide ⇌ 3-Oxoacyl-CoA + proton + Nicotinamide adenine dinucleotide - reduced | cytosol | - | EC950943_RS09925 or EC950943_RS02285 | -
Palmitoyl Coenzyme A Hydrolase | clupanodonyl CoA + Water → clupanodonic acid + Coenzyme A + proton | cytosol | 3.1.2.2 | EC950943_RS22250 or EC950943_RS11015 | -
Palmitoyl Coenzyme A Hydrolase | 11Z,14Z,17Z-Eicosatrienoyl Coenzyme A + Water → 11,14,17-Eicosatrienoic acid + Coenzyme A + proton | cytosol | 3.1.2.2 | EC950943_RS22250 or EC950943_RS11015 | -
Palmitoyl Coenzyme A Hydrolase | adrenyl coenzyme A + Water → adrenic acid + Coenzyme A + proton | cytosol | 3.1.2.2 | EC950943_RS22250 or EC950943_RS11015 | -
Palmitoyl-CoA:retinol O-acyltransferase | O2 + Palmitoyl-CoA (n-C16:0CoA) + All-trans-Retinol → Retinyl Palmitate + Coenzyme A + Water | cytosol | - | WP_000086716.1 or EC950943_RS10130 or WP_000582946.1 | -
(5-Glutamyl)-Peptide:Amino-Acid 5-Glutamyltransferase Arachidonic Acid Metabolism | Water + leukotriene C4(2-) ⇌ L-glutamate + Leukotriene D4 | cytosol | 3.4.19.14 | WP_000568414.1 | -

Genes: EC950943_RS09920, EC950943_RS02290, EC950943_RS07325, WP_000656027.1, WP_000815433.1, EC950943_RS20320, EC950943_RS17520, EC950943_RS17500, EC950943_RS18320, EC950943_RS22250, EC950943_RS11015, EC950943_RS23990, EC950943_RS09925, EC950943_RS02285, EC950943_RS17515, EC950943_RS29485, EC950943_RS18315, WP_000086716.1, EC950943_RS10130, WP_000582946.1, WP_000568414.1

Subsystem: Fatty acid oxidation